Folate biosynthesis in Gardnerella vaginalis JCP8522
Subsystem of 1261071.4 (emmamglass/bacterialvaginosis_interactions), a genome-scale metabolic model of Gardnerella vaginalis JCP8522. It holds 8 reactions and 4 genes.
The model file names no subsystems; reactions are grouped by the subsystem or pathway that their identifiers have in BiGG, VMH, KEGG or MetaCyc, so a group may be only a fragment of its pathway.
Gene identifiers with a prefix, such as rha:RHA1_ro06665, appear to be sequence matches in KEGG and can belong to other species.

reaction | equation | compartment | EC | gene rule | PMID
Aminodeoxychorismate Synthase | L-Glutamine + Chorismate <=> L-Glutamate + ADC | cytosol | 2.6.1.85 | rha:RHA1_ro06665 | -
7,8-dihydrofolate synthetase | Dihydropteroate + ATP + L-Glutamate => ADP + Phosphate + H+ + Dihydrofolate | cytosol | 6.3.2.12, 6.3.2.17 | gvg:HMPREF0421_21186 | -
Dihydroneopterin Aldolase | Dihydroneopterin <=> Glycolaldehyde + 6-hydroxymethyl dihydropterin | cytosol | 4.1.2.25 | gvh:HMPREF9231_1112 | -
2-amino-4-hydroxy-6-hydroxymethyldihydropteridine diphosphokinase | 6-hydroxymethyl dihydropterin + ATP <=> 2-Amino-4-hydroxy-6-hydroxymethyl-7-8-dihydropteridinediphosphate + AMP + 2 H+ | cytosol | 2.7.6.3 | gvh:HMPREF9231_1112 | -
Gtp 8,9-Hydrolase | H2O + GTP => Formamidopyrimidine nucleoside triphosphate + H+ | cytosol | 3.5.4.16 | ful:C4N20_06915 | -
Formamidopyrimidine Nucleoside Triphosphate Amidohydrolase | H2O + Formamidopyrimidine nucleoside triphosphate <=> 2,5-Diaminopyrimidine nucleoside triphosphate + Formate + H+ | cytosol | 3.5.4.16 | ful:C4N20_06915 | -
2,5-Diaminopyrimidine Nucleoside Triphosphate Mutase | 2,5-Diaminopyrimidine nucleoside triphosphate <=> 2,5-Diamino-6-(5'-triphosphoryl-3',4'-trihydroxy-2'-oxopentyl)- amino-4-oxopyrimidine | cytosol | 3.5.4.16 | ful:C4N20_06915 | -
2-Amino-4-Hydroxy-6-(Erythro-1,2,3-Trihydroxypropyl) Dihydropteridine Triphosphate Hydrolase | 2,5-Diamino-6-(5'-triphosphoryl-3',4'-trihydroxy-2'-oxopentyl)- amino-4-oxopyrimidine => 7,8-Dihydroneopterin 3'-triphosphate + H2O | cytosol | 3.5.4.16 | ful:C4N20_06915 | -

Genes: rha:RHA1_ro06665, gvh:HMPREF9231_1112, ful:C4N20_06915, gvg:HMPREF0421_21186